Glycolysis / Gluconeogenesis in Comamonas testosteroni TK102
Subsystem of EMBL GEMs Comamonas testosteroni TK102, a genome-scale metabolic model of Comamonas testosteroni TK102. It holds 18 reactions and 20 genes.
The model file names no subsystems; reactions are grouped by the subsystem or pathway that their identifiers have in BiGG, VMH, KEGG or MetaCyc, so a group may be only a fragment of its pathway.

reaction | equation | compartment | EC | gene rule | PMID
ENO: Enolase | D-Glycerate 2-phosphate <-> H2O + Phosphoenolpyruvate | cytosol | 4.2.1.11 | eno [WP_003057720_1] | -
PYK: Pyruvate kinase | ADP + H+ + Phosphoenolpyruvate -> ATP + Pyruvate | cytosol | 2.7.1.40 | fabF [WP_003057981_1] or WP_003060387.1 | -
PDH: Pyruvate dehydrogenase | CoA + NAD+ + Pyruvate -> Acetyl-CoA + CO2 + NADH | cytosol | 2.3.1.12 | (WP_003055351.1 and WP_003055526.1 and WP_043372749.1) or (WP_003055351.1 and WP_043372749.1 and WP_043372753.1) | -
PPS: Phosphoenolpyruvate synthase | ATP + H2O + Pyruvate -> AMP + 2 H+ + Phosphoenolpyruvate + Phosphate | cytosol | 2.7.9.2 | WP_043370932.1 or WP_043371190.1 | -
G6PI3: Glucose 6 phosphate isomerase | Beta D glucose 6 phosphate <-> D-Fructose 6-phosphate | cytosol | 5.3.1.9 | WP_043370879.1 | -
PFK: Phosphofructokinase | ATP + D-Fructose 6-phosphate -> ADP + D-Fructose 1,6-bisphosphate + H+ | cytosol | 2.7.1.11 | WP_003057959.1 | -
FBA: Fructose-bisphosphate aldolase | D-Fructose 1,6-bisphosphate <-> Dihydroxyacetone phosphate + Glyceraldehyde 3-phosphate | cytosol | 4.1.2.13 | WP_003060402.1 | -
TPI: Triose-phosphate isomerase | Dihydroxyacetone phosphate <-> Glyceraldehyde 3-phosphate | cytosol | 5.3.1.1 | WP_003057838.1 | -
GAPD: Glyceraldehyde-3-phosphate dehydrogenase | Glyceraldehyde 3-phosphate + NAD+ + Phosphate <-> 3-Phospho-D-glyceroyl phosphate + H+ + NADH | cytosol | 1.2.1.59 | gap [WP_003060372_1] | -
PGK: Phosphoglycerate kinase | 3-Phospho-D-glycerate + ATP <-> 3-Phospho-D-glyceroyl phosphate + ADP | cytosol | 2.7.2.3 | WP_003060174.1 | -
FBP: Fructose-bisphosphatase | D-Fructose 1,6-bisphosphate + H2O -> D-Fructose 6-phosphate + Phosphate | cytosol | 3.1.3.11 | WP_003053692.1 | -
PGI: Glucose-6-phosphate isomerase | D-Glucose 6-phosphate <-> D-Fructose 6-phosphate | cytosol | 5.3.1.9 | WP_043370879.1 | -
HEX1: Hexokinase (D-glucose:ATP) | ATP + D-Glucose -> ADP + D-Glucose 6-phosphate + H+ | cytosol | 2.7.1.2 | - | -
PEPCK_re: PEPCK re | GTP + Oxaloacetate -> CO2 + GDP + Phosphoenolpyruvate | cytosol | 4.1.1.32 | WP_003059910.1 | -
PGM: Phosphoglycerate mutase | D-Glycerate 2-phosphate <-> 3-Phospho-D-glycerate | cytosol | 5.4.2.12 | WP_003051894.1 or WP_027015136.1 | -
GLCP: Glycogen phosphorylase | Glycogen + Phosphate -> D-Glucose 1-phosphate | cytosol | - | - | -
GLGC: Glucose-1-phosphate adenylyltransferase | ATP + D-Glucose 1-phosphate + H+ -> ADPglucose + Diphosphate | cytosol | 2.7.7.27 | WP_003052802.1 | -
GLCS1: Glycogen synthase (ADPGlc) | ADPglucose -> ADP + Glycogen + H+ | cytosol | 2.4.1.21 | - | -

Genes: eno, WP_003060402.1, WP_003053692.1, WP_043370879.1, gap, WP_003052802.1, WP_003055351.1, WP_003055526.1, WP_043372749.1, WP_043372753.1, WP_003059910.1, WP_003057959.1, WP_003060174.1, WP_003051894.1, WP_027015136.1, WP_043370932.1, WP_043371190.1, fabF, WP_003060387.1, WP_003057838.1